AGORA2 Cutibacterium acnes C1: Histidine metabolism
Organism: Cutibacterium acnes C1
19 reactions and 23 genes.

reaction | equation | compartment | EC | gene rule | PMID
ATPPRT: ATP phosphoribosyltransferase | ATP + 5-Phospho-alpha-D-ribose 1-diphosphate => Diphosphate + 1-(5-Phosphoribosyl)-ATP | cytosol | 2.4.2.17 | 1234380.3.1536_1.peg | -
PRATPP: phosphoribosyl-ATP pyrophosphatase | Water + 1-(5-Phosphoribosyl)-ATP => proton + Diphosphate + 1-(5-Phosphoribosyl)-AMP | cytosol | 3.6.1.31 | 1234380.3.1537_4.peg | -
PRAMPC: phosphoribosyl-AMP cyclohydrolase | Water + 1-(5-Phosphoribosyl)-AMP => 1-(5-Phosphoribosyl)-5-[(5-phosphoribosylamino)methylideneamino]imidazole-4-carboxamide | cytosol | 3.5.4.19 | 1234380.3.1218_5.peg | -
PRMICI: 1-(5-phosphoribosyl)-5-[(5-phosphoribosylamino)methylideneamino)imidazole-4-carboxamide isomerase | 1-(5-Phosphoribosyl)-5-[(5-phosphoribosylamino)methylideneamino]imidazole-4-carboxamide <=> 5-[(5-phospho-1-deoxyribulos-1-ylamino)methylideneamino]-1-(5-phosphoribosyl)imidazole-4-carboxamide | cytosol | 5.3.1.16 | 1234380.3.1250_6.peg | -
IG3PS: Imidazole-glycerol-3-phosphate synthase | L-glutamine + 5-[(5-phospho-1-deoxyribulos-1-ylamino)methylideneamino]-1-(5-phosphoribosyl)imidazole-4-carboxamide => 5-Amino-1-(5-Phospho-D-ribosyl)imidazole-4-carboxamide + D-erythro-1-(Imidazol-4-yl)glycerol 3-phosphate + L-glutamate + proton | cytosol | 2.4.2.- | 1234380.3.1249_7.peg | -
IGPDH: imidazoleglycerol-phosphate dehydratase | D-erythro-1-(Imidazol-4-yl)glycerol 3-phosphate => Water + 3-(Imidazol-4-yl)-2-oxopropyl phosphate | cytosol | 4.2.1.19 | 1234380.3.1248_8.peg | -
HSTPTr: Histidinol-phosphate aminotransferase (EC 2.6.1.9) | 2-Oxoglutarate + L-Histidinol phosphate <=> L-glutamate + 3-(Imidazol-4-yl)-2-oxopropyl phosphate | cytosol | 2.6.1.9 | 1234380.3.1247_9.peg | -
HISTP: histidinol-phosphatase | Water + L-Histidinol phosphate => L-Histidinol + hydrogenphosphate | cytosol | 3.1.3.15 | 1234380.3.1368_12.peg | -
HISTD: histidinol dehydrogenase | Water + L-Histidinol + 2 Nicotinamide adenine dinucleotide => 3 proton + L-histidine + 2 Nicotinamide adenine dinucleotide - reduced | cytosol | 1.1.1.23 | 1234380.3.1246_15.peg | -
HISD: Histidase | L-histidine => Ammonium + Urocanate | cytosol | 4.3.1.3 | PAC1_RS10915 or WP_002518175.1 | -
URCN: Urocanase | Water + Urocanate => 4-Imidazolone-5-propanoate | cytosol | 4.2.1.49 | WP_041446255.1 or PAC1_RS10895 | -
IZPN: Imidazolonepropionase | 4-Imidazolone-5-propanoate + Water => N-Formimidoyl-L-glutamate + proton | cytosol | 3.5.2.7 | WP_015011786.1 or PAC1_RS10910 | -
FGLU: formimidoylglutamase | N-Formimidoyl-L-glutamate + Water + proton => Formamide + L-glutamate | cytosol | 3.5.3.8 | PAC1_RS08875 | -
NFLGLNH: N-Formimino-L-glutamate iminohydrolase | N-Formimidoyl-L-glutamate + Water + proton <=> N-Formyl-L-glutamate + Ammonium | cytosol | 3.5.3.8 | PAC1_RS10905 | -
NFORGLUAHi: Nforglu[c] amidohydrolase irreversible | Water + N-Formyl-L-glutamate => Formate + L-glutamate | cytosol | - | PAC1_RS10900 | -
NFASPAH: N-Formyl-L-aspartate amidohydrolase | Water + N-Formyl-L-aspartate <=> L-aspartate + Formate | cytosol | - | PAC1_RS05125 or WP_015011516.1 | -
HISTDOX: L-histidinol:NAD+ oxidoreductase | L-Histidinol + Nicotinamide adenine dinucleotide <=> proton + L-Histidinal + Nicotinamide adenine dinucleotide - reduced | cytosol | - | (WP_002517847.1 or PAC1_RS05930) or (PAC1_RS05930 or WP_002517847.1) | -
HISTLOX: L-histidinal:NAD+ oxidoreductase | Water + L-Histidinal + Nicotinamide adenine dinucleotide => 2 proton + L-histidine + Nicotinamide adenine dinucleotide - reduced | cytosol | - | (WP_002517847.1 or PAC1_RS05930) or (PAC1_RS05930 or WP_002517847.1) | -
IMACTD: Imidazole Acetaldeyde Dehydrogenase | Water + imidazole-4-acetaldehyde + Nicotinamide adenine dinucleotide => 2 proton + imidazol-4-ylacetate + Nicotinamide adenine dinucleotide - reduced | cytosol | 1.2.1.3 | WP_002516030.1 | -

Genes: 1234380.3.1536_1.peg, PAC1_RS08875, PAC1_RS10915, WP_002518175.1, 1234380.3.1246_15.peg, WP_002517847.1, PAC1_RS05930, 1234380.3.1368_12.peg, 1234380.3.1247_9.peg, 1234380.3.1249_7.peg, 1234380.3.1248_8.peg, WP_002516030.1, WP_015011786.1, PAC1_RS10910, PAC1_RS05125, WP_015011516.1, PAC1_RS10905, PAC1_RS10900, 1234380.3.1218_5.peg, 1234380.3.1537_4.peg, 1234380.3.1250_6.peg, WP_041446255.1, PAC1_RS10895